De Novo Triacylglycerol Biosynthesis TG(i-20:0/18:0/14:0) (PW149240)

Organism: Mus musculus
Category: Metabolic
Propagated by homology from PW040947

Description
A triglyceride (TG, triacylglycerol, TAG, or triacylglyceride) is an ester derived from glycerol and three fatty acids. Triglycerides are the main constituents of body fat in humans and other animals, as well as vegetable fat. They are also present in the blood to enable the bidirectional transference of adipose fat and blood glucose from the liver, and are a major component of human skin oils. (Wikipedia) De novo biosynthesis of triglycerides is also known as the phosphatidic acid pathway, and it is mainly associated with the liver and adipose tissue. All membrane-localized enzymes are coloured dark green in the image. First, dihydroxyacetone phosphate (or glycerone phosphate) from glycolysis is used by the cytosolic enzyme glycerol-3-phosphate dehydrogenase [NAD(+)] to synthesize sn-glycerol 3-phosphate. Second, the mitochondrial outer membrane enzyme glycerol-3-phosphate acyltransferase esterifies an acyl-group to the sn-1 position of sn-glycerol 3-phosphate to form 1-acyl-sn-glycerol 3-phosphate (lysophosphatidic acid or LPA). The next three steps are localized to the endoplasmic reticulum membrane. The enzyme 1-acyl-sn-glycerol-3-phosphate acyltransferase converts LPA into phosphatidic acid (1,2-diacyl-sn-glycerol 3-phosphate) by esterifying an acyl-group to the sn-2 position of the glycerol backbone. Next, magnesium-dependent phosphatidate phosphatase catalyzes the conversion of phosphatidic acid into diacylglycerol. Last, the enzyme diacylglycerol O-acyltransferase synthesizes triacylglycerol from diacylglycerol and a fatty acyl-CoA.

Proteins
Glycerol-3-phosphate dehydrogenase [NAD(+)], cytoplasmic (Gpd1, P13707)

Metabolites
Coenzyme A; DG(i-20:0/18:0/0:0); Dihydroxyacetone phosphate; Glycerol 3-phosphate; Hydrogen Ion; Isoeicosanoyl-CoA; LysoPA(i-20:0/0:0); NAD; NADH; PA(i-20:0/18:0); Phosphate; Stearoyl-CoA; Tetradecanoyl-CoA ; TG(i-20:0/18:0/14:0); Water

Reactions among these elements
1. Dihydroxyacetone phosphate + NADH => Glycerol 3-phosphate + NAD; catalysed by Glycerol-3-phosphate dehydrogenase [NAD(+)], cytoplasmic (Gpd1)
2. Isoeicosanoyl-CoA + Glycerol 3-phosphate => Coenzyme A + LysoPA(i-20:0/0:0); catalysed by Glycerol-3-phosphate acyltransferase (Gpam)
3. LysoPA(i-20:0/0:0) + Stearoyl-CoA => Coenzyme A + PA(i-20:0/18:0); catalysed by 1-Acyl-sn-glycerol-3-phosphate acyltransferase (Agpat2)
4. PA(i-20:0/18:0) + Water => DG(i-20:0/18:0/0:0) + Phosphate; catalysed by Phosphatidate phosphatase (Lpin1)
5. DG(i-20:0/18:0/0:0) + Tetradecanoyl-CoA  => TG(i-20:0/18:0/14:0) + Coenzyme A; catalysed by Diacylglycerol O-acyltransferase